A KEGG organism pathway
Organism: Bacillus thuringiensis serovar thuringiensis IS5056 (Prokaryotes > Bacteria > Bacilli > Bacillus)
Genes are placed on KEGG's reference pathway by orthology. The organism may not use every step.
Only part of this genome's gene assignments is listed here.

Reactions
* L-Tyrosine <=> 3-(4-Hydroxyphenyl)pyruvate. L-Tyrosine + 2-Oxoglutarate <=> 3-(4-Hydroxyphenyl)pyruvate + L-Glutamate (R00734, EC 2.6.1.1). Catalysed by aspartate aminotransferase: H175_ch1490.

This pathway is Novobiocin biosynthesis - Bacillus thuringiensis serovar thuringiensis IS5056.
KEGG pathway btht00401
Class: Metabolism > Biosynthesis of other secondary metabolites
